Pantothenate and CoA biosynthesis in Thermus thermophilus (strain SG0.5JP17-16)
Subsystem of Path2Models BMID000000142810, a genome-scale metabolic model of Thermus thermophilus (strain SG0.5JP17-16). It holds 18 reactions and 13 genes.
The model assigns no subsystems; reactions are grouped by the KEGG pathway of their KEGG reaction, so a group may be only a fragment of its pathway. Arrows are two-way because the pipeline did not curate directions.

1. pyruvate:pyruvate acetaldehydetransferase (decarboxylating), EC 2.2.1.6, 4.1.3.18
   H(+) + 2 pyruvate ⇌ CO(2) + 2-acetyllactate  (intracellular)
   Genes: Ththe16_1226 or Ththe16_1227

2. 2,3-Dihydroxy-3-methylbutanoate:NADP+ oxidoreductase (isomerizing), EC 1.1.1.86
   H(+) + 2-acetyllactate + NADPH ⇌ NADP(+) + 2,3-dihydroxy-3-methylbutanoate  (intracellular)
   Genes: Ththe16_1225

3. 2,3-Dihydroxy-3-methylbutanoate hydro-lyase, EC 4.2.1.9
   2,3-dihydroxy-3-methylbutanoate ⇌ H2O + 3-methyl-2-oxobutanoate  (intracellular)
   Genes: Ththe16_1250

4. L-Valine:2-oxoglutarate aminotransferase, EC 2.6.1.42, 2.6.1.6
   3-methyl-2-oxobutanoate + L-glutamate ⇌ L-valine zwitterion + 2-oxoglutarate  (intracellular)
   Genes: Ththe16_0261

5. 5,10-Methylenetetrahydrofolate:3-methyl-2-oxobutanoate hydroxymethyltransferase, EC 2.1.2.11
   (6R)-5,10-methylenetetrahydrofolate + H2O + 3-methyl-2-oxobutanoate ⇌ (6S)-5,6,7,8-tetrahydrofolate + 2-dehydropantoate  (intracellular)
   Genes: Ththe16_0406

6. L-aspartate 1-carboxy-lyase (beta-alanine-forming), EC 4.1.1.11, 4.1.1.15
   H(+) + L-aspartate(1-) ⇌ CO(2) + beta-alanine zwitterion  (intracellular)
   Genes: Ththe16_0613

7. (R)-Pantoate:beta-alanine ligase (AMP-forming), EC 6.3.2.1
   H(+) + diphosphate(3-) + AMP + (R)-pantothenate ⇌ beta-alanine zwitterion + ATP + (R)-pantoate  (intracellular)
   Genes: Ththe16_1792

8. Pantothenate amidohydrolase, EC 3.5.1.22
   H2O + (R)-pantothenate ⇌ beta-alanine zwitterion + (R)-pantoate  (intracellular)
   Genes: Ththe16_1792

9. N-[(R)-4'-Phosphopantothenoyl]-L-cysteine carboxy-lyase, EC 4.1.1.36
   H(+) + N-[(R)-4-phosphonatopantothenoyl]-L-cysteinate ⇌ CO(2) + D-pantetheine 4'-phosphate  (intracellular)
   Genes: Ththe16_1578

10. ATP:pantothenate 4'-phosphotransferase, EC 2.7.1.33, 2.7.1.34
   H(+) + D-pantetheine 4'-phosphate + ADP ⇌ pantetheine + ATP  (intracellular)
   Genes: Ththe16_1383

11. ATP:pantetheine-4'-phosphate adenylyltransferase, EC 2.7.7.3
   H(+) + ATP + D-pantetheine 4'-phosphate ⇌ diphosphate(3-) + 3'-dephospho-CoA(2-)  (intracellular)
   Genes: Ththe16_0919

12. ATP:dephospho-CoA 3'-phosphotransferase, EC 2.7.1.24
   H(+) + CoA + ADP ⇌ ATP + 3'-dephospho-CoA(2-)  (intracellular)
   Genes: Ththe16_0916

13. Dephospho-CoA nucleotidohydrolase, EC 3.6.1.9
   H2O + 3'-dephospho-CoA(2-) ⇌ 2 H(+) + AMP + D-pantetheine 4'-phosphate  (intracellular)
   Genes: Ththe16_0919

14. (R)-4'-Phosphopantothenate:L-cysteine ligase, EC 6.3.2.5
   H(+) + diphosphate(3-) + AMP + N-[(R)-4-phosphonatopantothenoyl]-L-cysteinate ⇌ ATP + (R)-4'-phosphopantothenate + L-cysteine zwitterion  (intracellular)
   Genes: Ththe16_1578

15. (R)-4'-Phosphopantothenate:L-cysteine ligase, EC 6.3.2.5
   (R)-4'-phosphopantothenate + L-cysteine zwitterion + CTP(3-) ⇌ H(+) + diphosphate(3-) + CMP + N-[(R)-4-phosphonatopantothenoyl]-L-cysteinate  (intracellular)
   Genes: Ththe16_1578

16. ATP:pantothenate 4'-phosphotransferase, EC 2.7.1.33
   H(+) + N-[(R)-4-phosphonatopantothenoyl]-L-cysteinate + ADP ⇌ ATP + N-[(R)-pantothenoyl]-L-cysteinate  (intracellular)
   Genes: Ththe16_1383

17. ATP:pantothenate 4'-phosphotransferase, EC 2.7.1.33
   H(+) + (R)-4'-phosphopantothenate + ADP ⇌ ATP + (R)-pantothenate  (intracellular)
   Genes: Ththe16_1383

18. CoA:apo-[acyl-carrier-protein] pantetheinephosphotransferase, EC 2.7.8.-, 2.7.8.7
   CoA + apo-[acyl-carrier protein] ⇌ adenosine 3',5'-bisphosphate + holo-[acyl-carrier protein]  (intracellular)
   Genes: Ththe16_1398